One subsystem of AGORA2 Escherichia coli B354, a genome-scale metabolic model of Escherichia coli B354, version 2.01: 15 reactions and 22 genes.

- 5-amino-1-(5-phospho-D-ribosyl)imidazole + Water -> 4-Amino-5-hydroxymethyl-2-methylpyrimidine + glycolaldehyde + 0.5 O2 + hydrogenphosphate in the cytosol. 4-amino-5-hydroxymethyl-2-methylpyrimidine synthetase, encoded by ECEG_RS00080. MetaNetX MNXR80464.
- 4-Amino-5-hydroxymethyl-2-methylpyrimidine + ATP -> 4-Amino-2-methyl-5-phosphomethylpyrimidine + ADP + proton in the cytosol. hydroxymethylpyrimidine kinase (ATP) (EC 2.7.1.49), encoded by ECEG_RS10065. MetaNetX MNXR2985.
- 4-Amino-2-methyl-5-phosphomethylpyrimidine + ATP -> 2-Methyl-4-amino-5-hydroxymethylpyrimidine diphosphate + ADP in the cytosol. phosphomethylpyrimidine kinase (EC 2.7.4.7), encoded by 550677.3.1646_18.peg. MetaNetX MNXR69768.
- 2-Methyl-4-amino-5-hydroxymethylpyrimidine diphosphate + 4-Methyl-5-(2-phosphoethyl)-thiazole + proton -> Diphosphate + Thiamin monophosphate in the cytosol. thiamine-phosphate diphosphorylase (EC 2.5.1.3), encoded by ECEG_RS00085. MetaNetX MNXR55960.
- Water + Thiamin monophosphate -> hydrogenphosphate + Thiamin in the cytosol. Thiamin Phosphatase (EC 3.1.3.1, 3.1.3.100, 3.1.3.2), encoded by WP_001308716.1. KEGG R02135; MetaNetX MNXR104823.
- ATP + Thiamin -> ADP + proton + Thiamin monophosphate in the cytosol. thiamine kinase (EC 2.7.1.89), encoded by ECEG_RS14740 or WP_001116588.1.
- ATP + Thiamin monophosphate -> ADP + Thiamine diphosphate in the cytosol. thiamine-phosphate kinase (EC 2.7.4.16), encoded by WP_000742100.1 or ECEG_RS17900.
- 2-Methyl-4-amino-5-hydroxymethylpyrimidine diphosphate + 4-Methyl-5-[2-(phosphonooxy)ethyl]-1,3-thiazole-2-carboxylate + 2 proton <-> Carbon dioxide + Diphosphate + Thiamin monophosphate in the cytosol. Thiamine-phosphate diphosphorylase, encoded by 550677.3.4569_5.peg.
- Water + Thiamin -> 4-Amino-5-hydroxymethyl-2-methylpyrimidine + 4-Methyl-5-(2-hydroxyethyl)-thiazole + proton in the cytosol. thiaminase (EC 3.5.99.2), encoded by ECEG_RS16760 or WP_001237072.1. MetaNetX MNXR5106.
- 4-Methyl-5-(2-hydroxyethyl)-thiazole + ATP -> 4-Methyl-5-(2-phosphoethyl)-thiazole + ADP + proton in the cytosol. hydroxyethylthiazole kinase (EC 2.7.1.50), encoded by ECEG_RS10060 or WP_001195598.1. MetaNetX MNXR2946.
- 5-amino-1-(5-phospho-D-ribosyl)imidazole + Water + Nicotinamide adenine dinucleotide -> 4-Amino-2-methyl-5-phosphomethylpyrimidine + 2 Formate + 3 proton + Nicotinamide adenine dinucleotide - reduced in the cytosol. 4-amino-2-methyl-5-phosphomethylpyrimidine synthetase, no gene assigned. MetaNetX MNXR68362.
- 5-amino-1-(5-phospho-D-ribosyl)imidazole + S-Adenosyl-L-methionine -> 4-Amino-2-methyl-5-phosphomethylpyrimidine + carbon monoxide + 5-Deoxyadenosine + Formate + 2 proton + L-methionine in the cytosol. 4-amino-2-methyl-5-phosphomethylpyrimidine synthetase, encoded by 550677.3.4570_16.peg.
- Adenylyl-[ThiS protein] + S-sulfanylcysteine-[IscS protein] + Nicotinamide adenine dinucleotide phosphate - reduced <-> AMP + HS-[IscS protein] + Nicotinamide adenine dinucleotide phosphate + Thiocarboxy-[ThiS protein] in the cytosol. tRNA uracil 4-sulfurtransferase, encoded by 550677.3.857_21.peg.
- 1-deoxy-D-xylulose 5-phosphate + Iminoglycine + Thiocarboxy-[ThiS protein] <-> 2-[(2R,5Z)-2-Carboxy-4-methylthiazol-5(2H)-ylidene]ethyl phosphate + 2 Water + proton + [ThiS protein] in the cytosol. Thiazole synthase, encoded by 550677.3.4566.peg.
- ATP + L-cysteine + 1-deoxy-D-xylulose 5-phosphate + L-tyrosine -> 4-Hydroxy-benzyl alcohol + 4-Methyl-5-(2-phosphoethyl)-thiazole + L-alanine + AMP + Carbon dioxide + Water + proton + Diphosphate in the cytosol. thiazole phosphate synthesis, encoded by ECEG_RS00100 and (WP_001166230.1 or ECEG_RS00095) and ECEG_RS00090 and unknown genes and WP_000144597.1. MetaNetX MNXR69971.

Genes: ECEG_RS00080, 550677.3.4570_16.peg, 550677.3.4566.peg, ECEG_RS10060, WP_001195598.1, ECEG_RS10065, 550677.3.1646_18.peg, 550677.3.857_21.peg, WP_001308716.1, ECEG_RS00100, WP_001166230.1, ECEG_RS00095, ECEG_RS00090, WP_000144597.1, ECEG_RS14740, WP_001116588.1, ECEG_RS16760, WP_001237072.1, WP_000742100.1, ECEG_RS17900, ECEG_RS00085, 550677.3.4569_5.peg

Subsystem: Thiamine metabolism